One subsystem of SRR9205772.asm1 (Gibbons-Lab/2021_microbiome_course_data), a genome-scale metabolic model of an organism or community that the file does not name: 6 reactions and 3 genes.
The model file names no subsystems; reactions are grouped by the subsystem or pathway that their identifiers have in BiGG, VMH, KEGG or MetaCyc, so a group may be only a fragment of its pathway.

1. Galactose-6-phosphate isomerase
   D-Galactose 6-phosphate <-> D-Tagatose 6-phosphate  (cytosol)

2. CT6PT
   CTP + D-Tagatose 6-phosphate -> CDP + H+ + D-Tagatose 1,6-biphosphate  (cytosol)
   Genes: k141_121_94

3. UT6PT
   D-Tagatose 6-phosphate + UTP -> H+ + D-Tagatose 1,6-biphosphate + UDP  (cytosol)
   Genes: k141_121_94

4. Aldose 1-epimerase (galactose), EC 5.1.3.3
   Beta D-Galactose -> D-Galactose  (cytosol)
   Genes: k141_34_6

5. Galactose 1 phosphate uridylyltransferase, EC 2.7.7.10, 2.7.7.64
   Alpha-D-Galactose 1-phosphate + H+ + UTP <-> Diphosphate + UDPgalactose  (cytosol)

6. Raffinose galactohydrolase, EC 3.2.1.22
   H2O + Raffinose -> D-Galactose + Sucrose  (cytosol)
   Genes: k141_34_61

Genes: k141_121_94, k141_34_6, k141_34_61

Subsystem: Galactose metabolism